Carbon metabolism - Tenacibaculum retecalamus
KEGG pathway trt01200
Organism: Tenacibaculum retecalamus (Prokaryotes > Bacteria > Bacteroidota > Tenacibaculum)
Derived from the reference map by orthology, which does not show that the pathway is active here.
Only part of this genome's gene assignments is listed here.
Class: Pathway map

Glycolysis, core module involving three-carbon compounds (module M00002, complete in this genome):
Step 1: Glycerone phosphate <=> D-Glyceraldehyde 3-phosphate. D-Glyceraldehyde 3-phosphate <=> Glycerone phosphate (R01015, EC 5.3.1.1). Catalysed by triosephosphate isomerase (TIM): tpiA (PG912_03385).
Step 2: D-Glyceraldehyde 3-phosphate <=> 3-Phospho-D-glyceroyl phosphate. D-Glyceraldehyde 3-phosphate + Orthophosphate + NAD+ <=> 3-Phospho-D-glyceroyl phosphate + NADH + H+ (R01061, EC 1.2.1.12). Catalysed by glyceraldehyde 3-phosphate dehydrogenase (phosphorylating): PG912_09130, gap (PG912_09490).
Step 3: 3-Phospho-D-glyceroyl phosphate <=> 3-Phospho-D-glycerate. ATP + 3-Phospho-D-glycerate <=> ADP + 3-Phospho-D-glyceroyl phosphate (R01512, EC 2.7.2.3). Catalysed by phosphoglycerate kinase: PG912_13015.
Step 4: 3-Phospho-D-glycerate <=> 2-Phospho-D-glycerate. 2-Phospho-D-glycerate <=> 3-Phospho-D-glycerate (R01518, EC 5.4.2.12). Catalysed by 2,3-bisphosphoglycerate-independent phosphoglycerate mutase: gpmI (PG912_02080).
Step 5: 2-Phospho-D-glycerate <=> Phosphoenolpyruvate. 2-Phospho-D-glycerate <=> Phosphoenolpyruvate + H2O (R00658, EC 4.2.1.11). Catalysed by enolase 1/2/3: eno (PG912_03870).
Step 6: Phosphoenolpyruvate => Pyruvate. ATP + Pyruvate <=> ADP + Phosphoenolpyruvate (R00200, EC 2.7.1.40). Catalysed by pyruvate kinase: pyk (PG912_01105).

Pentose phosphate pathway, non-oxidative phase, fructose-6P => ribose-5P (module M00007, complete in this genome):
Step 1: D-Fructose 6-phosphate + D-Glyceraldehyde 3-phosphate <=> D-Erythrose 4-phosphate + D-Xylulose 5-phosphate (R01067, EC 2.2.1.1). Catalysed by transketolase: PG912_06390, PG912_08030.
Step 2: D-Erythrose 4-phosphate + D-Fructose 6-phosphate <=> Sedoheptulose 7-phosphate + D-Glyceraldehyde 3-phosphate. Sedoheptulose 7-phosphate + D-Glyceraldehyde 3-phosphate <=> D-Erythrose 4-phosphate + D-Fructose 6-phosphate (R08575, EC 2.2.1.2). Catalysed by transaldolase: fsa (PG912_10010).
Step 3: Sedoheptulose 7-phosphate + D-Glyceraldehyde 3-phosphate <=> D-Ribose 5-phosphate + D-Xylulose 5-phosphate (R01641, EC 2.2.1.1). Catalysed by transketolase: PG912_06390, PG912_08030.
Step 4: D-Xylulose 5-phosphate <=> D-Ribulose 5-phosphate. D-Ribulose 5-phosphate <=> D-Xylulose 5-phosphate (R01529, EC 5.1.3.1). Catalysed by ribulose-phosphate 3-epimerase: rpe (PG912_11475).
Step 5: D-Ribulose 5-phosphate <=> D-Ribose 5-phosphate. D-Ribose 5-phosphate <=> D-Ribulose 5-phosphate (R01056, EC 5.3.1.6). Catalysed by ribose 5-phosphate isomerase B: rpiB (PG912_13625).

Reductive pentose phosphate cycle (Calvin cycle) (module M00165, partly present):
Step 1: CO2 + D-Ribulose 1,5-bisphosphate => 3-Phospho-D-glycerate. Reaction R00024.
Step 2: 3-Phospho-D-glycerate <=> 3-Phospho-D-glyceroyl phosphate. Reaction R01512 (PG912_13015), as in step 3 of module M00002.
Step 3: 3-Phospho-D-glyceroyl phosphate <=> D-Glyceraldehyde 3-phosphate. Reaction R01061 (PG912_09130, gap), as in step 2 of module M00002.
Step 4: D-Glyceraldehyde 3-phosphate <=> Glycerone phosphate. Reaction R01015 (tpiA), as in step 1 of module M00002.
Step 5: D-Glyceraldehyde 3-phosphate + Glycerone phosphate <=> D-Fructose 1,6-bisphosphate. D-Fructose 1,6-bisphosphate <=> Glycerone phosphate + D-Glyceraldehyde 3-phosphate (R01068, EC 4.1.2.13). Catalysed by fructose-bisphosphate aldolase, class II: fbaA (PG912_02625).
Step 6: D-Fructose 1,6-bisphosphate => D-Fructose 6-phosphate. D-Fructose 1,6-bisphosphate + H2O <=> D-Fructose 6-phosphate + Orthophosphate (R00762, EC 3.1.3.11). Catalysed by fructose-1,6-bisphosphatase I: fbp (PG912_00745).
Step 7: D-Fructose 6-phosphate + D-Glyceraldehyde 3-phosphate <=> D-Erythrose 4-phosphate + D-Xylulose 5-phosphate. Reaction R01067 (PG912_06390, PG912_08030), as in step 1 of module M00007.
Step 8: D-Erythrose 4-phosphate + Glycerone phosphate => Sedoheptulose 1,7-bisphosphate. Sedoheptulose 1,7-bisphosphate <=> Glycerone phosphate + D-Erythrose 4-phosphate (R01829, EC 4.1.2.13). Catalysed by fructose-bisphosphate aldolase, class II: fbaA.
Step 9: From the product of step 7: D-Erythrose 4-phosphate + D-Fructose 6-phosphate <=> Sedoheptulose 7-phosphate + D-Glyceraldehyde 3-phosphate. Reaction R08575 (fsa), as in step 2 of module M00007.
Step 10: From the product of step 8: Sedoheptulose 1,7-bisphosphate => Sedoheptulose 7-phosphate. Reaction R01845.
Step 11: Sedoheptulose 7-phosphate + D-Glyceraldehyde 3-phosphate <=> D-Ribose 5-phosphate + D-Xylulose 5-phosphate. Reaction R01641 (PG912_06390, PG912_08030), as in step 3 of module M00007.
Step 12: D-Ribose 5-phosphate <=> D-Ribulose 5-phosphate. Reaction R01056 (rpiB), as in step 5 of module M00007.
Step 13: From the product of step 11: D-Xylulose 5-phosphate <=> D-Ribulose 5-phosphate. Reaction R01529 (rpe), as in step 4 of module M00007.
Step 14: D-Ribulose 5-phosphate => D-Ribulose 1,5-bisphosphate. Reaction R01523.

Glycolysis (Embden-Meyerhof pathway), glucose => pyruvate (module M00001, partly present):
Step 1: alpha-D-Glucose => alpha-D-Glucose 6-phosphate. Reaction R01786 or R02189 or R09085.
Step 2: alpha-D-Glucose 6-phosphate <=> D-Fructose 6-phosphate (R13199, EC 5.3.1.9). Catalysed by glucose-6-phosphate isomerase: pgi (PG912_13055).
Step 3: D-Fructose 6-phosphate => D-Fructose 1,6-bisphosphate. ATP + D-Fructose 6-phosphate <=> ADP + D-Fructose 1,6-bisphosphate (R00756, EC 2.7.1.11). Catalysed by 6-phosphofructokinase 1: pfkA (PG912_09500).
Step 4: D-Fructose 1,6-bisphosphate <=> Glycerone phosphate + D-Glyceraldehyde 3-phosphate. Reaction R01068 (fbaA), as in step 5 of module M00165.
Step 5: Glycerone phosphate <=> D-Glyceraldehyde 3-phosphate. Reaction R01015 (tpiA), as in step 1 of module M00002.
Step 6: D-Glyceraldehyde 3-phosphate <=> 3-Phospho-D-glyceroyl phosphate. Reaction R01061 (PG912_09130, gap), as in step 2 of module M00002.
Step 7: 3-Phospho-D-glyceroyl phosphate <=> 3-Phospho-D-glycerate. Reaction R01512 (PG912_13015), as in step 3 of module M00002.
Step 8: 3-Phospho-D-glycerate <=> 2-Phospho-D-glycerate. Reaction R01518 (gpmI), as in step 4 of module M00002.
Step 9: 2-Phospho-D-glycerate <=> Phosphoenolpyruvate. Reaction R00658 (eno), as in step 5 of module M00002.
Step 10: Phosphoenolpyruvate => Pyruvate. Reaction R00200 (pyk), as in step 6 of module M00002.

Glyoxylate cycle (module M00012, partly present):
Step 1: Acetyl-CoA + Oxaloacetate <=> Citrate. Reaction R00351.
Step 2: Citrate => cis-Aconitate. Citrate <=> cis-Aconitate + H2O (R01325, EC 4.2.1.3). Catalysed by aconitate hydratase: PG912_07510; aconitate hydratase 2 / 2-methylisocitrate dehydratase: PG912_07515.
Step 3: cis-Aconitate => Isocitrate. Isocitrate <=> cis-Aconitate + H2O (R01900, EC 4.2.1.3). Catalysed by aconitate hydratase: PG912_07510; aconitate hydratase 2 / 2-methylisocitrate dehydratase: PG912_07515.
Step 4: Isocitrate => Glyoxylate. Isocitrate <=> Succinate + Glyoxylate (R00479, EC 4.1.3.1). Catalysed by isocitrate/methylisocitrate lyase: PG912_09375.
Step 5: Acetyl-CoA + Glyoxylate <=> (S)-Malate. (S)-Malate + CoA <=> Acetyl-CoA + H2O + Glyoxylate (R00472, EC 2.3.3.9). Catalysed by malate synthase: aceB (PG912_09380).
Step 6: (S)-Malate <=> Oxaloacetate. (S)-Malate + NAD+ <=> Oxaloacetate + NADH + H+ (R00342, EC 1.1.1.37). Catalysed by malate dehydrogenase: mdh (PG912_03295).

Glycine cleavage system (module M00621, partly present):
Step 1: Glycine + Lipoylprotein => [Protein]-S8-aminomethyldihydrolipoyllysine + CO2. Reaction R03425.
Step 2: [Protein]-S8-aminomethyldihydrolipoyllysine + Tetrahydrofolate <=> Dihydrolipoylprotein + 5,10-Methylenetetrahydrofolate + Ammonia (R04125, EC 2.1.2.10). Catalysed by glycine cleavage system T protein (aminomethyltransferase): gcvT (PG912_07370).
Step 3: Dihydrolipoylprotein => Lipoylprotein. Dihydrolipoylprotein + NAD+ <=> Lipoylprotein + NADH + H+ (R03815, EC 1.8.1.4). Catalysed by dihydrolipoyl dehydrogenase: lpdA (PG912_03100), lpdA (PG912_09305).
Step 4: From the substrate of step 2: Glycine + Tetrahydrofolate => Ammonia + 5,10-Methylenetetrahydrofolate. Glycine + Tetrahydrofolate + NAD+ <=> 5,10-Methylenetetrahydrofolate + Ammonia + CO2 + NADH + H+ (R01221, EC 1.4.1.27). Catalysed by dihydrolipoyl dehydrogenase: lpdA; glycine cleavage system T protein (aminomethyltransferase): gcvT; glycine cleavage system H protein: gcvH (PG912_12555).

Serine biosynthesis, glycerate-3P => serine (module M00020, partly present):
Step 1: 3-Phospho-D-glycerate => 3-Phosphonooxypyruvate. 3-Phospho-D-glycerate + NAD+ <=> 3-Phosphonooxypyruvate + NADH + H+ (R01513, EC 1.1.1.95). Catalysed by D-3-phosphoglycerate dehydrogenase / 2-oxoglutarate reductase: PG912_01450, serA (PG912_04775), PG912_07885.
Step 2: 3-Phosphonooxypyruvate => O-Phospho-L-serine. O-Phospho-L-serine + 2-Oxoglutarate <=> 3-Phosphonooxypyruvate + L-Glutamate (R04173, EC 2.6.1.52). Catalysed by phosphoserine aminotransferase: serC (PG912_07880).
Step 3: O-Phospho-L-serine => L-Serine. Reaction R00582.

Citrate cycle, first carbon oxidation, oxaloacetate => 2-oxoglutarate (module M00010, partly present):
Step 1: Oxaloacetate + Acetyl-CoA <=> Citrate. Reaction R00351.
Step 2: Citrate => Isocitrate. Reaction R01325 (PG912_07510, PG912_07515), as in step 2 of module M00012. Then: Reaction R01900 (PG912_07510, PG912_07515), as in step 3 of module M00012. Alternatively: Citrate <=> Isocitrate (R01324, EC 4.2.1.3). Catalysed by aconitate hydratase: PG912_07510; aconitate hydratase 2 / 2-methylisocitrate dehydratase: PG912_07515.
Step 3: Isocitrate => 2-Oxoglutarate. Isocitrate + NADP+ <=> Oxalosuccinate + NADPH + H+ (R01899, EC 1.1.1.42). Catalysed by isocitrate dehydrogenase: PG912_08545. Then: Oxalosuccinate <=> 2-Oxoglutarate + CO2 (R00268, EC 1.1.1.42). Catalysed by isocitrate dehydrogenase: PG912_08545. Alternatively: Isocitrate + NADP+ <=> 2-Oxoglutarate + CO2 + NADPH + H+ (R00267, EC 1.1.1.42). Catalysed by isocitrate dehydrogenase: PG912_08545.

Propanoyl-CoA metabolism, propanoyl-CoA => succinyl-CoA (module M00741, partly present):
Step 1: Propanoyl-CoA => (S)-Methylmalonyl-CoA. Reaction R01859.
Step 2: (S)-Methylmalonyl-CoA => (R)-Methylmalonyl-CoA. (R)-Methylmalonyl-CoA <=> (S)-Methylmalonyl-CoA (R02765, EC 5.1.99.1). Catalysed by methylmalonyl-CoA/ethylmalonyl-CoA epimerase: mce (PG912_01905).
Step 3: (R)-Methylmalonyl-CoA <=> Succinyl-CoA (R00833, EC 5.4.99.2). Catalysed by methylmalonyl-CoA mutase: PG912_10715.

Further reactions:
* Acetyl-CoA => Malonyl-CoA. ATP + Acetyl-CoA + HCO3- <=> ADP + Orthophosphate + Malonyl-CoA (R00742, EC 6.4.1.2). Catalysed by acetyl-CoA carboxylase, biotin carboxylase subunit: accC (PG912_01780); acetyl-CoA carboxylase carboxyl transferase subunit beta: accD (PG912_02620); acetyl-CoA carboxylase biotin carboxyl carrier protein: accB (PG912_01785).
* Succinate <=> Fumarate. Quinone + Succinate <=> Hydroquinone + Fumarate (R02164, EC 1.3.5.1). Catalysed by succinate dehydrogenase flavoprotein subunit: PG912_12680; succinate dehydrogenase iron-sulfur subunit: PG912_12675; succinate dehydrogenase cytochrome b subunit: PG912_12685.
* Crotonoyl-CoA <=> (S)-3-Hydroxybutanoyl-CoA. (S)-3-Hydroxybutanoyl-CoA <=> Crotonoyl-CoA + H2O (R03026, EC 4.2.1.150). Catalysed by short-chain-enoyl-CoA hydratase: PG912_13180.
* (S)-3-Hydroxybutanoyl-CoA <=> Acetoacetyl-CoA. (S)-3-Hydroxybutanoyl-CoA + NAD+ <=> Acetoacetyl-CoA + NADH + H+ (R01975, EC 1.1.1.35). Catalysed by 3-hydroxyacyl-CoA dehydrogenase: PG912_10520.
* Acetoacetyl-CoA <=> Acetyl-CoA. 2 Acetyl-CoA <=> CoA + Acetoacetyl-CoA (R00238, EC 2.3.1.9). Catalysed by acetyl-CoA C-acetyltransferase: PG912_04270.
* Succinate <=> Succinyl-CoA. ATP + Succinate + CoA <=> ADP + Orthophosphate + Succinyl-CoA (R00405, EC 6.2.1.5). Catalysed by succinyl-CoA synthetase alpha subunit: sucD (PG912_07080); succinyl-CoA synthetase beta subunit: sucC (PG912_09905).
* (2S)-Ethylmalonyl-CoA <=> (2R)-Ethylmalonyl-CoA (R09979, EC 5.1.99.1). Catalysed by methylmalonyl-CoA/ethylmalonyl-CoA epimerase: mce.
* Pyruvate => Oxaloacetate. ATP + Pyruvate + HCO3- <=> ADP + Orthophosphate + Oxaloacetate (R00344, EC 6.4.1.1). Catalysed by pyruvate carboxylase: PG912_03275.
* Glycine => L-Serine. 5,10-Methylenetetrahydrofolate + Glycine + H2O <=> Tetrahydrofolate + L-Serine (R00945, EC 2.1.2.1). Catalysed by glycine hydroxymethyltransferase: PG912_07060.
* Coenzyme M 7-mercaptoheptanoylthreonine-phosphate heterodisulfide => Coenzyme B + Coenzyme M. Coenzyme M 7-mercaptoheptanoylthreonine-phosphate heterodisulfide + Dihydromethanophenazine <=> Coenzyme B + Coenzyme M + Methanophenazine (R04540, EC 1.8.98.1). Catalysed by heterodisulfide reductase subunit D: PG912_09445.
* Acetate <=> Acetyl phosphate. ATP + Acetate <=> ADP + Acetyl phosphate (R00315, EC 2.7.2.1). Catalysed by acetate kinase: PG912_10980.
* Acetate => Acetyl-CoA. ATP + Acetate + CoA <=> AMP + Diphosphate + Acetyl-CoA (R00235, EC 6.2.1.1). Catalysed by acetyl-CoA synthetase: acs (PG912_05205).
* Formate + Tetrahydrofolate => 10-Formyltetrahydrofolate. Tetrahydrofolate + Formate + ATP <=> ADP + Orthophosphate + 10-Formyltetrahydrofolate (R00943, EC 6.3.4.3). Catalysed by formate--tetrahydrofolate ligase: PG912_11065.
* 10-Formyltetrahydrofolate => 5,10-Methenyltetrahydrofolate. 5,10-Methenyltetrahydrofolate + H2O <=> 10-Formyltetrahydrofolate + H+ (R01655, EC 3.5.4.9). Catalysed by methylenetetrahydrofolate dehydrogenase (NADP+) / methenyltetrahydrofolate cyclohydrolase: folD (PG912_05995).
* 5,10-Methenyltetrahydrofolate => 5,10-Methylenetetrahydrofolate. 5,10-Methylenetetrahydrofolate + NADP+ <=> 5,10-Methenyltetrahydrofolate + NADPH (R01220, EC 1.5.1.5). Catalysed by methylenetetrahydrofolate dehydrogenase (NADP+) / methenyltetrahydrofolate cyclohydrolase: folD.
* 5,10-Methylenetetrahydrofolate => 5-Methyltetrahydrofolate. 5-Methyltetrahydrofolate + NAD+ <=> 5,10-Methylenetetrahydrofolate + NADH + H+ (R07168, EC 1.5.1.54). Catalysed by methylenetetrahydrofolate reductase (NADH): metF (PG912_05565).
* Oxaloacetate => Phosphoenolpyruvate. ATP + Oxaloacetate <=> ADP + Phosphoenolpyruvate + CO2 (R00341, EC 4.1.1.49). Catalysed by phosphoenolpyruvate carboxykinase (ATP): pckA (PG912_02840).
* (S)-Malate <=> Pyruvate + CO2. (S)-Malate + NADP+ <=> Pyruvate + CO2 + NADPH + H+ (R00216, EC 1.1.1.40). Catalysed by malate dehydrogenase (oxaloacetate-decarboxylating)(NADP+): PG912_12570.
* L-Serine => O-Acetyl-L-serine. L-Serine + Acetyl-CoA <=> O-Acetyl-L-serine + CoA (R00586, EC 2.3.1.30). Catalysed by serine O-acetyltransferase: PG912_05535.
* D-Ribose 5-phosphate <=> 5-Phospho-alpha-D-ribose 1-diphosphate. ATP + D-Ribose 5-phosphate <=> AMP + 5-Phospho-alpha-D-ribose 1-diphosphate (R01049, EC 2.7.6.1). Catalysed by ribose-phosphate pyrophosphokinase: PG912_00305.
* (Z)-But-2-ene-1,2,3-tricarboxylate <=> (2S,3R)-3-Hydroxybutane-1,2,3-tricarboxylate. (2S,3R)-3-Hydroxybutane-1,2,3-tricarboxylate <=> (Z)-But-2-ene-1,2,3-tricarboxylate + H2O (R04425, EC 4.2.1.99). Catalysed by aconitate hydratase 2 / 2-methylisocitrate dehydratase: PG912_07515.
* Pyruvate => Acetyl-CoA. Pyruvate + CoA + NAD+ <=> Acetyl-CoA + CO2 + NADH + H+ (R00209, EC 1.2.1.104). Catalysed by pyruvate dehydrogenase E1 component subunit alpha: pdhA (PG912_04175); dihydrolipoyl dehydrogenase: lpdA; pyruvate dehydrogenase E2 component (dihydrolipoyllysine-residue acetyltransferase): PG912_04170.
* Crotonoyl-CoA => Butanoyl-CoA. Butanoyl-CoA + NAD+ <=> Crotonoyl-CoA + NADH + H+ (R01171, EC 1.3.1.44). Catalysed by enoyl-[acyl-carrier protein] reductase / trans-2-enoyl-CoA reductase (NAD+): PG912_05310.
* (S)-3-Hydroxybutanoyl-CoA <=> Acetoacetyl-CoA. (S)-3-Hydroxybutanoyl-CoA + NADP+ <=> Acetoacetyl-CoA + NADPH + H+ (R01976, EC 1.1.1.157). Catalysed by 3-hydroxybutyryl-CoA dehydrogenase: PG912_05810.
* 2-Oxoglutarate => Succinyl-CoA. 2-Oxoglutarate + CoA + NAD+ <=> Succinyl-CoA + CO2 + NADH + H+ (R08549, EC 1.2.1.105). Catalysed by 2-oxoglutarate dehydrogenase E1 component: PG912_01530; dihydrolipoyl dehydrogenase: lpdA; 2-oxoglutarate dehydrogenase E2 component (dihydrolipoamide succinyltransferase): odhB (PG912_01535), PG912_08415.
* alpha-D-Glucose 6-phosphate <=> beta-D-Fructose 6-phosphate (R02740, EC 5.3.1.9). Catalysed by glucose-6-phosphate isomerase: pgi.
* L-Serine => Ammonia + Pyruvate. L-Serine <=> Pyruvate + Ammonia (R00220, EC 4.3.1.17, 4.3.1.19). Catalysed by L-serine dehydratase: PG912_09570; threonine dehydratase: ilvA (PG912_05675).

Modules complete in this genome:
* Glycolysis, core module involving three-carbon compounds (M00002)
* PRPP biosynthesis, ribose-5P => PRPP (M00005)
* Pentose phosphate pathway, non-oxidative phase, fructose-6P => ribose-5P (M00007)
